Phenylalanine metabolism in Bacillus cereus SJ1
Subsystem of AGORA2 Bacillus cereus SJ1, a genome-scale metabolic model of Bacillus cereus SJ1, version 2.01. It holds 13 reactions and 21 genes.

- D-Erythrose 4-phosphate + H2O + Phosphoenolpyruvate => 2-Dehydro-3-deoxy-D-arabino-heptonate 7-phosphate + phosphate in the cytosol. 3-deoxy-D-arabino-heptulosonate 7-phosphate synthetase (EC 4.1.2.15), encoded by unknown genes and BCSJ1_RS16665.
- 2-Dehydro-3-deoxy-D-arabino-heptonate 7-phosphate => 3-Dehydroquinate + phosphate in the cytosol. 3-dehydroquinate synthase (EC 4.2.3.4), encoded by BCSJ1_RS00930.
- 3-Dehydroquinate => 3-Dehydroshikimate + H2O in the cytosol. 3-dehydroquinate dehydratase, irreversible (EC 4.2.1.10), encoded by BCSJ1_RS02525.
- 3-Dehydroshikimate + H+ + NADPH <=> NADP+ + Shikimate in the cytosol. shikimate dehydrogenase (EC 1.1.1.25), encoded by BCSJ1_RS15065.
- ATP + Shikimate => ADP + H+ + Shikimate 5-phosphate in the cytosol. shikimate kinase (EC 2.7.1.71), encoded by 699184.4.566_1.peg.
- Phosphoenolpyruvate + Shikimate 5-phosphate <=> 5-O-(1-Carboxyvinyl)-3-phosphoshikimate + phosphate in the cytosol. 3-phosphoshikimate 1-carboxyvinyltransferase (EC 2.5.1.19), encoded by 699184.4.3634.peg or 699184.4.3635.peg.
- 5-O-(1-Carboxyvinyl)-3-phosphoshikimate => chorismate + phosphate in the cytosol. chorismate synthase (EC 4.2.3.5), encoded by 699184.4.202_9.peg or 699184.4.3637_9.peg.
- chorismate => Prephenate in the cytosol. chorismate mutase (EC 5.4.99.5), encoded by 699184.4.3639_10.peg.
- L-Arogenate + Oxaloacetate <=> L-aspartate + Prephenate in the cytosol. L-arogenate:2-oxoglutarate aminotransferase (EC 2.6.1.57), encoded by 699184.4.172_16_21.peg or 699184.4.172_16_21.peg or 699184.4.1731_21.peg or 699184.4.200_17_20.peg or 699184.4.200_17_20.peg or 699184.4.2911_21.peg or 699184.4.3135_21.peg or 699184.4.3267_21.peg or 699184.4.3627_21.peg or 699184.4.5768_21.peg.
- H+ + Prephenate => CO2 + H2O + keto-phenylpyruvate in the cytosol. prephenate dehydratase (EC 4.2.1.51), encoded by 699184.4.1670_13.peg.
- 2-Oxoglutarate + L-phenylalanine <=> L-glutamate + keto-phenylpyruvate in the cytosol. Phenylalanine Transaminase (EC 2.6.1.1, 2.6.1.42, 2.6.1.5, 2.6.1.57, 2.6.1.58, 2.6.1.9), encoded by 699184.4.172_16_21.peg or 699184.4.172_16_21.peg or 699184.4.1731_21.peg or 699184.4.200_17_20.peg or 699184.4.200_17_20.peg or 699184.4.2911_21.peg or 699184.4.3135_21.peg or 699184.4.3267_21.peg or 699184.4.3627_21.peg or 699184.4.5768_21.peg.
- O2 + keto-phenylpyruvate => 2-Hydroxyphenylacetate + CO2 in the cytosol. Phenylpyruvate:Oxygen Oxidoreductase (Hydroxylating, Decarboxylating) (EC 1.13.11.27), encoded by BCSJ1_RS03035.
- 4-Hydroxy-2-oxopentanoate => Acetaldehyde + Pyruvate in the cytosol. 4-hydroxy-2-oxopentanoate aldolase (EC 4.1.3.39), encoded by BCSJ1_RS09465.

Genes: 699184.4.3639_10.peg, 699184.4.202_9.peg, 699184.4.3637_9.peg, BCSJ1_RS16665, BCSJ1_RS00930, BCSJ1_RS02525, BCSJ1_RS09465, 699184.4.172_16_21.peg, 699184.4.1731_21.peg, 699184.4.200_17_20.peg, 699184.4.2911_21.peg, 699184.4.3135_21.peg, 699184.4.3267_21.peg, 699184.4.3627_21.peg, 699184.4.5768_21.peg, 699184.4.1670_13.peg, BCSJ1_RS03035, 699184.4.3634.peg, 699184.4.3635.peg, BCSJ1_RS15065, 699184.4.566_1.peg